N-Glycan biosynthesis in Streptomyces hygroscopicus subsp. jinggangensis TL01
Subsystem of Path2Models BMID000000142575, a genome-scale metabolic model of Streptomyces hygroscopicus subsp. jinggangensis TL01. It holds 1 reaction and 2 genes.
The model assigns no subsystems; reactions are grouped by the KEGG pathway of their KEGG reaction, so a group may be only a fragment of its pathway. Arrows are two-way because the pipeline did not curate directions.

- H(+) + GDP-alpha-D-mannose + Dolichyl phosphate <=> Dolichyl phosphate D-mannose + GDP(2-) in the intracellular. GDPmannose:dolichyl-phosphate O-beta-D-mannosyltransferase (EC 2.4.1.83), encoded by SHJGH_2622 or SHJGH_5593.